. (ModelSEED/MicrobiomeNotebooks): Tryptophan metabolism
Organism: Bacteroides eggerthii DSM 20697
3 reactions and 1 gene.
The model file names no subsystems; reactions are grouped by the subsystem or pathway that their identifiers have in BiGG, VMH, KEGG or MetaCyc, so a group may be only a fragment of its pathway.

1. L-tryptophan indole-lyase (deaminating; pyruvate-forming), EC 4.1.99.1
   H2O + L-Tryptophan => NH3 + Pyruvate + indol  (cytosol)
   Genes: LKAJBD_14665

2. rxn02989
   2-Amino-3-carboxymuconate semialdehyde => H2O + Quinolinate  (cytosol)

3. 2-oxoadipate dehydrogenase complex, EC 1.2.4.2, 1.8.1.4, 2.3.1.61
   NAD + CoA + H+ + 2-Oxoadipate => NADH + CO2 + Glutaryl-CoA  (cytosol)